GDP-L-fucose biosynthesis I (from GDP-D-mannose) in Enterobacter hormaechei
Subsystem of Enterobacter-Hormaechei (paromita98/RECONSTRUCTION-OF-GENOME-SCALE-METABOLIC-MODEL), a genome-scale metabolic model of Enterobacter hormaechei. It holds 4 reactions and 2 genes.

reaction | equation | compartment | EC | gene rule | PMID
GDP-mannose 4,6-hydro-lyase (GDP-4-dehydro-6-deoxy-D-mannose-forming) | GDP-mannose → H2O + GDP-4-dehydro-D-rhamnose | cytosol | 4.2.1.47 | NZ_CP035385_1_3100239_3099121 | -
GDP-L-fucose:NADP+ 4-oxidoreductase (3,5-epimerizing) | NADP + GDP-L-fucose ⇌ H+ + NADPH + GDP-4-dehydro-D-rhamnose | cytosol | 1.1.1.271 | NZ_CP035385_1_3099106_3098159 | -
rxn04865 | GDP-4-dehydro-D-rhamnose ⇌ GDP-4-keto-6-L-deoxygalactose | cytosol | 1.1.1.271 | NZ_CP035385_1_3099106_3098159 | -
rxn04866 | H+ + NADPH + GDP-4-keto-6-L-deoxygalactose ⇌ NADP + GDP-L-fucose | cytosol | 1.1.1.271 | NZ_CP035385_1_3099106_3098159 | -

Genes: NZ_CP035385_1_3100239_3099121, NZ_CP035385_1_3099106_3098159